AGORA2 Escherichia coli TA007: Alanine and aspartate metabolism
Organism: Escherichia coli TA007
10 reactions and 12 genes.

- L-alanine <-> D-alanine in the cytosol. Alanine Racemase (EC 5.1.1.1), encoded by 656429.3.644.peg or 656429.3.4339.peg. Rhea 20252; KEGG R00401; MetaNetX MNXR95693.
- 2 D-alanine + ATP -> ADP + D-Alanyl-D-alanine + H+ + phosphate in the cytosol. D-alanine--D-alanine ligase (EC 6.3.2.4), no gene assigned. MetaNetX MNXR614.
- D-alanine + FAD + H2O -> FADH2 + Ammonium + Pyruvate in the cytosol. D-Amino acid dehydrogenase (EC 1.4.99.1), encoded by ERHG_RS20670. MetaNetX MNXR82105.
- N(omega)-(L-Arginino)succinate <-> L-arginine + Fumarate in the cytosol. Argininosuccinate Lyase (EC 4.3.2.1), encoded by 656429.3.4504_26.peg or 656429.3.683_25.peg. Rhea 24023; KEGG R01086; MetaNetX MNXR95948.
- L-aspartate + ATP + L-citrulline -> AMP + N(omega)-(L-Arginino)succinate + H+ + Diphosphate in the cytosol. Argininosuccinate Synthase (EC 6.3.4.5), encoded by 656429.3.3870_23.peg. Rhea 10935; KEGG R01954; MetaNetX MNXR95949.
- L-aspartate + ATP + L-glutamine + H2O -> AMP + L-asparagine + L-glutamate + H+ + Diphosphate in the cytosol. Asparagine Synthase (Glutamine-Hydrolysing) (EC 6.3.5.4), encoded by 656429.3.2027_11.peg. Rhea 12231; KEGG R00578; MetaNetX MNXR96059.
- L-asparagine + H2O -> L-aspartate + Ammonium in the cytosol. L-Asparagine Amidohydrolase / Cyanoamino Acid Metabolism / Nitrogen Metabolism Ec:3.5.1.1 Ec:3.5.1.38, encoded by 656429.3.1545_16.peg or 656429.3.2354_15.peg. MetaNetX MNXR81754.
- L-aspartate + ATP + Ammonium -> AMP + L-asparagine + H+ + Diphosphate in the cytosol. asparagine synthetase (EC 6.3.1.1), encoded by 656429.3.2993.peg. MetaNetX MNXR81756.
- L-aspartate -> Fumarate + Ammonium in the cytosol. L-aspartase (EC 4.3.1.1), encoded by ERHG_RS07430. Rhea 16604; KEGG R00490; MetaNetX MNXR96099.
- 2-Oxoglutarate + L-aspartate <-> L-glutamate + Oxaloacetate in the cytosol. Aspartate Transaminase (EC 2.6.1.1), encoded by 656429.3.895.peg. Rhea 21827; KEGG R00355; MetaNetX MNXR96079.